Path2Models BMID000000141048: Biosynthesis of ansamycins
Organism: Yersinia pestis (strain Z176003)
1 reaction and 3 genes.
The model assigns no subsystems; reactions are grouped by the KEGG pathway of their KEGG reaction, so a group may be only a fragment of its pathway. Arrows are two-way because the pipeline did not curate directions.

- sedoheptulose 7-phosphate(2-) + 1-deoxy-1-imino-D-erythrose 4-phosphate <=> 3-amino-3-deoxy-D-fructose 6-phosphate + D-ribose 5-phosphate in the intracellular. sedoheptulose-7-phosphate:D-glyceraldehyde-3-phosphate glycolaldehydetransferase (EC 2.2.1.-, 2.2.1.1), encoded by YPZ3_0800 or YPZ3_2916 or YPZ3_2917.